Model Exported from COBRA Toolbox (emilpaulitz/PCM): MetaCyc:reactive oxygen species degradation
Organism: an organism or community that the file does not name
3 reactions and 2 genes.

reaction | equation | compartment | EC | gene rule | PMID
superoxide:superoxide oxidoreductase | 2 H+, proton + 2 Superoxide <=> O2, oxygen + Hydrogen peroxide | chloroplast | 1.15.1.1 | ATws_4_2G27280 | -
glutathione:hydrogen-peroxide oxidoreductase | Hydrogen peroxide + 2 Glutathione => 2 H2O, water + Glutathione disulfide | chloroplast | 1.11.1.9 | At4g31870 | -
hydrogen-peroxide:hydrogen-peroxide oxidoreductase | 2 Hydrogen peroxide => 2 H2O, water + O2, oxygen | chloroplast | 1.11.1.21, 1.11.1.6 | - | -

Genes: ATws_4_2G27280, At4g31870